Pentose and glucuronate interconversions in Hydrogenobacter thermophilus (strain DSM 6534 / IAM 12695 / TK-6)
Subsystem of Path2Models BMID000000142515, a genome-scale metabolic model of Hydrogenobacter thermophilus (strain DSM 6534 / IAM 12695 / TK-6). It holds 3 reactions and 6 genes.
The model assigns no subsystems; reactions are grouped by the KEGG pathway of their KEGG reaction, so a group may be only a fragment of its pathway. Arrows are two-way because the pipeline did not curate directions.

1. D-Ribulose-5-phosphate 3-epimerase (MNXR4653_i), EC 5.1.3.1
   D-xylulose 5-phosphate(2-) ⇌ D-ribulose 5-phosphate(2-)  (intracellular)
   Genes: Hydth_0227 or MetaCyc_GC72_1965_MONOMER

2. UTP:alpha-D-glucose-1-phosphate uridylyltransferase (MNXR37123_i), EC 2.7.7.9
   H(+) + diphosphate(3-) + UDP-D-glucose(2-) ⇌ H(+) + UTP (3-) + alpha-D-glucose 1-phosphate(2-)  (intracellular)
   Genes: Hydth_0599 or MetaCyc_GC72_1541_MONOMER

3. UDP-glucose:NAD+ 6-oxidoreductase (MNXR24865_i), EC 1.1.1.22
   H2O + UDP-D-glucose(2-) + 2 NAD(+) ⇌ 3 H(+) + 2 NADH(2-) + UDP-alpha-D-glucuronate(3-)  (intracellular)
   Genes: Hydth_0364 or MetaCyc_GC72_1811_MONOMER

Genes: Hydth_0227, MetaCyc_GC72_1965_MONOMER, Hydth_0599, MetaCyc_GC72_1541_MONOMER, Hydth_0364, MetaCyc_GC72_1811_MONOMER